Reactions with no subsystem in an organism or community that the file does not name (part 13 of 85)
Subsystem of model_EMatrix_LB_no_low (opencobra/cobratoolbox), a genome-scale metabolic model of an organism or community that the file does not name. It holds 12155 reactions.

2534. tl_elo_b0194_16_rib1
   9136 EF-G.GTP + 608 EF-Tu.GTP.ala1-tRNA + 208 EF-Tu.GTP.ala2-tRNA + 544 EF-Tu.GTP.arg1-tRNA + 16 EF-Tu.GTP.argW-tRNA + 304 EF-Tu.GTP.asn1-tRNA + 544 EF-Tu.GTP.asp1-tRNA + 16 EF-Tu.GTP.cysT-tRNA + 336 EF-Tu.GTP.gln1-tRNA + 96 EF-Tu.GTP.gln2-tRNA + 768 EF-Tu.GTP.glu1-tRNA + 592 EF-Tu.GTP.gly1-tRNA + 64 EF-Tu.GTP.glyU-tRNA + 144 EF-Tu.GTP.hisR-tRNA + 576 EF-Tu.GTP.ile1-tRNA + 640 EF-Tu.GTP.leu1-tRNA + 16 EF-Tu.GTP.leu2-tRNA + 96 EF-Tu.GTP.leuU-tRNA + 32 EF-Tu.GTP.leuZ-tRNA + 448 EF-Tu.GTP.lys1-tRNA + 256 EF-Tu.GTP.met1-tRNA + 320 EF-Tu.GTP.phe1-tRNA + 368 EF-Tu.GTP.pro1-tRNA + 32 EF-Tu.GTP.pro2-tRNA + 48 EF-Tu.GTP.proM-tRNA + 128 EF-Tu.GTP.ser1-tRNA + 96 EF-Tu.GTP.ser2-tRNA + 16 EF-Tu.GTP.ser3-tRNA + 16 EF-Tu.GTP.serT-tRNA + 224 EF-Tu.GTP.serV-tRNA + 192 EF-Tu.GTP.thr1-tRNA + 144 EF-Tu.GTP.thr2-tRNA + 80 EF-Tu.GTP.thr3-tRNA + 16 EF-Tu.GTP.thrU-tRNA + 80 EF-Tu.GTP.trpT-tRNA + 288 EF-Tu.GTP.tyr1-tRNA + 448 EF-Tu.GTP.val1-tRNA + 80 EF-Tu.GTP.val2-tRNA + 256 EF-Tu.GTP.val3-tRNA + 45680 mg2 + rib_ini_b0194_16 -> rib_70_elo1_b0194_16_cplx

2535. tl_elo_b0194_16_rib2
   9120 H2O + rib_70_elo1_b0194_16_cplx -> 9120 EF-G.GDP + 9120 EF-Tu.GDP + 608 ala1_tRNA + 208 ala2_tRNA + 544 arg1_tRNA + 16 argW_tRNA + 304 asn1_tRNA + 544 asp1_tRNA + 16 cysT_tRNA + 16 fmet_tRNA + 336 gln1_tRNA + 96 gln2_tRNA + 768 glu1_tRNA + 576 gly1_tRNA + 64 glyU_tRNA + 18240 H+ + 144 hisR_tRNA + 576 ile1_tRNA + 640 leu1_tRNA + 16 leu2_tRNA + 96 leuU_tRNA + 32 leuZ_tRNA + 448 lys1_tRNA + 256 met1_tRNA + 45680 mg2 + 320 phe1_tRNA + 18240 Phosphate + 368 pro1_tRNA + 32 pro2_tRNA + 48 proM_tRNA + rib_70_elo2_b0194_16_cplx + 128 ser1_tRNA + 96 ser2_tRNA + 16 ser3_tRNA + 16 serT_tRNA + 224 serV_tRNA + 192 thr1_tRNA + 144 thr2_tRNA + 80 thr3_tRNA + 16 thrU_tRNA + 80 trpT_tRNA + 288 tyr1_tRNA + 448 val1_tRNA + 80 val2_tRNA + 256 val3_tRNA

2536. tl_elo_b0194_1_rib1
   571 EF-G.GTP + 38 EF-Tu.GTP.ala1-tRNA + 13 EF-Tu.GTP.ala2-tRNA + 34 EF-Tu.GTP.arg1-tRNA + EF-Tu.GTP.argW-tRNA + 19 EF-Tu.GTP.asn1-tRNA + 34 EF-Tu.GTP.asp1-tRNA + EF-Tu.GTP.cysT-tRNA + 21 EF-Tu.GTP.gln1-tRNA + 6 EF-Tu.GTP.gln2-tRNA + 48 EF-Tu.GTP.glu1-tRNA + 37 EF-Tu.GTP.gly1-tRNA + 4 EF-Tu.GTP.glyU-tRNA + 9 EF-Tu.GTP.hisR-tRNA + 36 EF-Tu.GTP.ile1-tRNA + 40 EF-Tu.GTP.leu1-tRNA + EF-Tu.GTP.leu2-tRNA + 6 EF-Tu.GTP.leuU-tRNA + 2 EF-Tu.GTP.leuZ-tRNA + 28 EF-Tu.GTP.lys1-tRNA + 16 EF-Tu.GTP.met1-tRNA + 20 EF-Tu.GTP.phe1-tRNA + 23 EF-Tu.GTP.pro1-tRNA + 2 EF-Tu.GTP.pro2-tRNA + 3 EF-Tu.GTP.proM-tRNA + 8 EF-Tu.GTP.ser1-tRNA + 6 EF-Tu.GTP.ser2-tRNA + EF-Tu.GTP.ser3-tRNA + EF-Tu.GTP.serT-tRNA + 14 EF-Tu.GTP.serV-tRNA + 12 EF-Tu.GTP.thr1-tRNA + 9 EF-Tu.GTP.thr2-tRNA + 5 EF-Tu.GTP.thr3-tRNA + EF-Tu.GTP.thrU-tRNA + 5 EF-Tu.GTP.trpT-tRNA + 18 EF-Tu.GTP.tyr1-tRNA + 28 EF-Tu.GTP.val1-tRNA + 5 EF-Tu.GTP.val2-tRNA + 16 EF-Tu.GTP.val3-tRNA + 2855 mg2 + rib_ini_b0194_1 -> rib_70_elo1_b0194_1_cplx

2537. tl_elo_b0194_1_rib2
   570 H2O + rib_70_elo1_b0194_1_cplx -> 570 EF-G.GDP + 570 EF-Tu.GDP + 38 ala1_tRNA + 13 ala2_tRNA + 34 arg1_tRNA + argW_tRNA + 19 asn1_tRNA + 34 asp1_tRNA + cysT_tRNA + fmet_tRNA + 21 gln1_tRNA + 6 gln2_tRNA + 48 glu1_tRNA + 36 gly1_tRNA + 4 glyU_tRNA + 1140 H+ + 9 hisR_tRNA + 36 ile1_tRNA + 40 leu1_tRNA + leu2_tRNA + 6 leuU_tRNA + 2 leuZ_tRNA + 28 lys1_tRNA + 16 met1_tRNA + 2855 mg2 + 20 phe1_tRNA + 1140 Phosphate + 23 pro1_tRNA + 2 pro2_tRNA + 3 proM_tRNA + rib_70_elo2_b0194_1_cplx + 8 ser1_tRNA + 6 ser2_tRNA + ser3_tRNA + serT_tRNA + 14 serV_tRNA + 12 thr1_tRNA + 9 thr2_tRNA + 5 thr3_tRNA + thrU_tRNA + 5 trpT_tRNA + 18 tyr1_tRNA + 28 val1_tRNA + 5 val2_tRNA + 16 val3_tRNA

2538. tl_elo_b0194_33_rib1
   18843 EF-G.GTP + 1254 EF-Tu.GTP.ala1-tRNA + 429 EF-Tu.GTP.ala2-tRNA + 1122 EF-Tu.GTP.arg1-tRNA + 33 EF-Tu.GTP.argW-tRNA + 627 EF-Tu.GTP.asn1-tRNA + 1122 EF-Tu.GTP.asp1-tRNA + 33 EF-Tu.GTP.cysT-tRNA + 693 EF-Tu.GTP.gln1-tRNA + 198 EF-Tu.GTP.gln2-tRNA + 1584 EF-Tu.GTP.glu1-tRNA + 1221 EF-Tu.GTP.gly1-tRNA + 132 EF-Tu.GTP.glyU-tRNA + 297 EF-Tu.GTP.hisR-tRNA + 1188 EF-Tu.GTP.ile1-tRNA + 1320 EF-Tu.GTP.leu1-tRNA + 33 EF-Tu.GTP.leu2-tRNA + 198 EF-Tu.GTP.leuU-tRNA + 66 EF-Tu.GTP.leuZ-tRNA + 924 EF-Tu.GTP.lys1-tRNA + 528 EF-Tu.GTP.met1-tRNA + 660 EF-Tu.GTP.phe1-tRNA + 759 EF-Tu.GTP.pro1-tRNA + 66 EF-Tu.GTP.pro2-tRNA + 99 EF-Tu.GTP.proM-tRNA + 264 EF-Tu.GTP.ser1-tRNA + 198 EF-Tu.GTP.ser2-tRNA + 33 EF-Tu.GTP.ser3-tRNA + 33 EF-Tu.GTP.serT-tRNA + 462 EF-Tu.GTP.serV-tRNA + 396 EF-Tu.GTP.thr1-tRNA + 297 EF-Tu.GTP.thr2-tRNA + 165 EF-Tu.GTP.thr3-tRNA + 33 EF-Tu.GTP.thrU-tRNA + 165 EF-Tu.GTP.trpT-tRNA + 594 EF-Tu.GTP.tyr1-tRNA + 924 EF-Tu.GTP.val1-tRNA + 165 EF-Tu.GTP.val2-tRNA + 528 EF-Tu.GTP.val3-tRNA + 94215 mg2 + rib_ini_b0194_33 -> rib_70_elo1_b0194_33_cplx

2539. tl_elo_b0194_33_rib2
   18810 H2O + rib_70_elo1_b0194_33_cplx -> 18810 EF-G.GDP + 18810 EF-Tu.GDP + 1254 ala1_tRNA + 429 ala2_tRNA + 1122 arg1_tRNA + 33 argW_tRNA + 627 asn1_tRNA + 1122 asp1_tRNA + 33 cysT_tRNA + 33 fmet_tRNA + 693 gln1_tRNA + 198 gln2_tRNA + 1584 glu1_tRNA + 1188 gly1_tRNA + 132 glyU_tRNA + 37620 H+ + 297 hisR_tRNA + 1188 ile1_tRNA + 1320 leu1_tRNA + 33 leu2_tRNA + 198 leuU_tRNA + 66 leuZ_tRNA + 924 lys1_tRNA + 528 met1_tRNA + 94215 mg2 + 660 phe1_tRNA + 37620 Phosphate + 759 pro1_tRNA + 66 pro2_tRNA + 99 proM_tRNA + rib_70_elo2_b0194_33_cplx + 264 ser1_tRNA + 198 ser2_tRNA + 33 ser3_tRNA + 33 serT_tRNA + 462 serV_tRNA + 396 thr1_tRNA + 297 thr2_tRNA + 165 thr3_tRNA + 33 thrU_tRNA + 165 trpT_tRNA + 594 tyr1_tRNA + 924 val1_tRNA + 165 val2_tRNA + 528 val3_tRNA

2540. tl_elo_b0405_10_rib1
   3550 EF-G.GTP + 290 EF-Tu.GTP.ala1-tRNA + 80 EF-Tu.GTP.ala2-tRNA + 180 EF-Tu.GTP.arg1-tRNA + 20 EF-Tu.GTP.argX-tRNA + 120 EF-Tu.GTP.asn1-tRNA + 250 EF-Tu.GTP.asp1-tRNA + 10 EF-Tu.GTP.cysT-tRNA + 50 EF-Tu.GTP.gln1-tRNA + 30 EF-Tu.GTP.gln2-tRNA + 260 EF-Tu.GTP.glu1-tRNA + 190 EF-Tu.GTP.gly1-tRNA + 30 EF-Tu.GTP.glyU-tRNA + 110 EF-Tu.GTP.hisR-tRNA + 180 EF-Tu.GTP.ile1-tRNA + 200 EF-Tu.GTP.leu1-tRNA + 50 EF-Tu.GTP.leu2-tRNA + 80 EF-Tu.GTP.leuU-tRNA + 20 EF-Tu.GTP.leuZ-tRNA + 140 EF-Tu.GTP.lys1-tRNA + 90 EF-Tu.GTP.met1-tRNA + 190 EF-Tu.GTP.phe1-tRNA + 130 EF-Tu.GTP.pro1-tRNA + 30 EF-Tu.GTP.pro2-tRNA + 30 EF-Tu.GTP.proL-tRNA + 20 EF-Tu.GTP.proM-tRNA + 20 EF-Tu.GTP.ser1-tRNA + 70 EF-Tu.GTP.ser3-tRNA + 10 EF-Tu.GTP.serT-tRNA + 80 EF-Tu.GTP.serV-tRNA + 110 EF-Tu.GTP.thr1-tRNA + 20 EF-Tu.GTP.thr2-tRNA + 60 EF-Tu.GTP.thr3-tRNA + 10 EF-Tu.GTP.thrU-tRNA + 120 EF-Tu.GTP.tyr1-tRNA + 150 EF-Tu.GTP.val1-tRNA + 40 EF-Tu.GTP.val2-tRNA + 80 EF-Tu.GTP.val3-tRNA + 17750 mg2 + rib_ini_b0405_10 -> rib_70_elo1_b0405_10_cplx

2541. tl_elo_b0405_10_rib2
   3540 H2O + rib_70_elo1_b0405_10_cplx -> 3540 EF-G.GDP + 3540 EF-Tu.GDP + 290 ala1_tRNA + 80 ala2_tRNA + 180 arg1_tRNA + 20 argX_tRNA + 120 asn1_tRNA + 250 asp1_tRNA + 10 cysT_tRNA + 10 fmet_tRNA + 50 gln1_tRNA + 30 gln2_tRNA + 250 glu1_tRNA + 190 gly1_tRNA + 30 glyU_tRNA + 7080 H+ + 110 hisR_tRNA + 180 ile1_tRNA + 200 leu1_tRNA + 50 leu2_tRNA + 80 leuU_tRNA + 20 leuZ_tRNA + 140 lys1_tRNA + 90 met1_tRNA + 17750 mg2 + 190 phe1_tRNA + 7080 Phosphate + 130 pro1_tRNA + 30 pro2_tRNA + 30 proL_tRNA + 20 proM_tRNA + rib_70_elo2_b0405_10_cplx + 20 ser1_tRNA + 70 ser3_tRNA + 10 serT_tRNA + 80 serV_tRNA + 110 thr1_tRNA + 20 thr2_tRNA + 60 thr3_tRNA + 10 thrU_tRNA + 120 tyr1_tRNA + 150 val1_tRNA + 40 val2_tRNA + 80 val3_tRNA

2542. tl_elo_b0405_1_rib1
   355 EF-G.GTP + 29 EF-Tu.GTP.ala1-tRNA + 8 EF-Tu.GTP.ala2-tRNA + 18 EF-Tu.GTP.arg1-tRNA + 2 EF-Tu.GTP.argX-tRNA + 12 EF-Tu.GTP.asn1-tRNA + 25 EF-Tu.GTP.asp1-tRNA + EF-Tu.GTP.cysT-tRNA + 5 EF-Tu.GTP.gln1-tRNA + 3 EF-Tu.GTP.gln2-tRNA + 26 EF-Tu.GTP.glu1-tRNA + 19 EF-Tu.GTP.gly1-tRNA + 3 EF-Tu.GTP.glyU-tRNA + 11 EF-Tu.GTP.hisR-tRNA + 18 EF-Tu.GTP.ile1-tRNA + 20 EF-Tu.GTP.leu1-tRNA + 5 EF-Tu.GTP.leu2-tRNA + 8 EF-Tu.GTP.leuU-tRNA + 2 EF-Tu.GTP.leuZ-tRNA + 14 EF-Tu.GTP.lys1-tRNA + 9 EF-Tu.GTP.met1-tRNA + 19 EF-Tu.GTP.phe1-tRNA + 13 EF-Tu.GTP.pro1-tRNA + 3 EF-Tu.GTP.pro2-tRNA + 3 EF-Tu.GTP.proL-tRNA + 2 EF-Tu.GTP.proM-tRNA + 2 EF-Tu.GTP.ser1-tRNA + 7 EF-Tu.GTP.ser3-tRNA + EF-Tu.GTP.serT-tRNA + 8 EF-Tu.GTP.serV-tRNA + 11 EF-Tu.GTP.thr1-tRNA + 2 EF-Tu.GTP.thr2-tRNA + 6 EF-Tu.GTP.thr3-tRNA + EF-Tu.GTP.thrU-tRNA + 12 EF-Tu.GTP.tyr1-tRNA + 15 EF-Tu.GTP.val1-tRNA + 4 EF-Tu.GTP.val2-tRNA + 8 EF-Tu.GTP.val3-tRNA + 1775 mg2 + rib_ini_b0405_1 -> rib_70_elo1_b0405_1_cplx

2543. tl_elo_b0405_1_rib2
   354 H2O + rib_70_elo1_b0405_1_cplx -> 354 EF-G.GDP + 354 EF-Tu.GDP + 29 ala1_tRNA + 8 ala2_tRNA + 18 arg1_tRNA + 2 argX_tRNA + 12 asn1_tRNA + 25 asp1_tRNA + cysT_tRNA + fmet_tRNA + 5 gln1_tRNA + 3 gln2_tRNA + 25 glu1_tRNA + 19 gly1_tRNA + 3 glyU_tRNA + 708 H+ + 11 hisR_tRNA + 18 ile1_tRNA + 20 leu1_tRNA + 5 leu2_tRNA + 8 leuU_tRNA + 2 leuZ_tRNA + 14 lys1_tRNA + 9 met1_tRNA + 1775 mg2 + 19 phe1_tRNA + 708 Phosphate + 13 pro1_tRNA + 3 pro2_tRNA + 3 proL_tRNA + 2 proM_tRNA + rib_70_elo2_b0405_1_cplx + 2 ser1_tRNA + 7 ser3_tRNA + serT_tRNA + 8 serV_tRNA + 11 thr1_tRNA + 2 thr2_tRNA + 6 thr3_tRNA + thrU_tRNA + 12 tyr1_tRNA + 15 val1_tRNA + 4 val2_tRNA + 8 val3_tRNA

2544. tl_elo_b0405_20_rib1
   7100 EF-G.GTP + 580 EF-Tu.GTP.ala1-tRNA + 160 EF-Tu.GTP.ala2-tRNA + 360 EF-Tu.GTP.arg1-tRNA + 40 EF-Tu.GTP.argX-tRNA + 240 EF-Tu.GTP.asn1-tRNA + 500 EF-Tu.GTP.asp1-tRNA + 20 EF-Tu.GTP.cysT-tRNA + 100 EF-Tu.GTP.gln1-tRNA + 60 EF-Tu.GTP.gln2-tRNA + 520 EF-Tu.GTP.glu1-tRNA + 380 EF-Tu.GTP.gly1-tRNA + 60 EF-Tu.GTP.glyU-tRNA + 220 EF-Tu.GTP.hisR-tRNA + 360 EF-Tu.GTP.ile1-tRNA + 400 EF-Tu.GTP.leu1-tRNA + 100 EF-Tu.GTP.leu2-tRNA + 160 EF-Tu.GTP.leuU-tRNA + 40 EF-Tu.GTP.leuZ-tRNA + 280 EF-Tu.GTP.lys1-tRNA + 180 EF-Tu.GTP.met1-tRNA + 380 EF-Tu.GTP.phe1-tRNA + 260 EF-Tu.GTP.pro1-tRNA + 60 EF-Tu.GTP.pro2-tRNA + 60 EF-Tu.GTP.proL-tRNA + 40 EF-Tu.GTP.proM-tRNA + 40 EF-Tu.GTP.ser1-tRNA + 140 EF-Tu.GTP.ser3-tRNA + 20 EF-Tu.GTP.serT-tRNA + 160 EF-Tu.GTP.serV-tRNA + 220 EF-Tu.GTP.thr1-tRNA + 40 EF-Tu.GTP.thr2-tRNA + 120 EF-Tu.GTP.thr3-tRNA + 20 EF-Tu.GTP.thrU-tRNA + 240 EF-Tu.GTP.tyr1-tRNA + 300 EF-Tu.GTP.val1-tRNA + 80 EF-Tu.GTP.val2-tRNA + 160 EF-Tu.GTP.val3-tRNA + 35500 mg2 + rib_ini_b0405_20 -> rib_70_elo1_b0405_20_cplx

2545. tl_elo_b0405_20_rib2
   7080 H2O + rib_70_elo1_b0405_20_cplx -> 7080 EF-G.GDP + 7080 EF-Tu.GDP + 580 ala1_tRNA + 160 ala2_tRNA + 360 arg1_tRNA + 40 argX_tRNA + 240 asn1_tRNA + 500 asp1_tRNA + 20 cysT_tRNA + 20 fmet_tRNA + 100 gln1_tRNA + 60 gln2_tRNA + 500 glu1_tRNA + 380 gly1_tRNA + 60 glyU_tRNA + 14160 H+ + 220 hisR_tRNA + 360 ile1_tRNA + 400 leu1_tRNA + 100 leu2_tRNA + 160 leuU_tRNA + 40 leuZ_tRNA + 280 lys1_tRNA + 180 met1_tRNA + 35500 mg2 + 380 phe1_tRNA + 14160 Phosphate + 260 pro1_tRNA + 60 pro2_tRNA + 60 proL_tRNA + 40 proM_tRNA + rib_70_elo2_b0405_20_cplx + 40 ser1_tRNA + 140 ser3_tRNA + 20 serT_tRNA + 160 serV_tRNA + 220 thr1_tRNA + 40 thr2_tRNA + 120 thr3_tRNA + 20 thrU_tRNA + 240 tyr1_tRNA + 300 val1_tRNA + 80 val2_tRNA + 160 val3_tRNA

2546. tl_elo_b0406_11_rib1
   4114 EF-G.GTP + 165 EF-Tu.GTP.ala1-tRNA + 22 EF-Tu.GTP.ala2-tRNA + 330 EF-Tu.GTP.arg1-tRNA + 143 EF-Tu.GTP.asn1-tRNA + 341 EF-Tu.GTP.asp1-tRNA + 88 EF-Tu.GTP.cysT-tRNA + 99 EF-Tu.GTP.gln1-tRNA + 22 EF-Tu.GTP.gln2-tRNA + 253 EF-Tu.GTP.glu1-tRNA + 363 EF-Tu.GTP.gly1-tRNA + 11 EF-Tu.GTP.glyT-tRNA + 33 EF-Tu.GTP.glyU-tRNA + 110 EF-Tu.GTP.hisR-tRNA + 231 EF-Tu.GTP.ile1-tRNA + 11 EF-Tu.GTP.ile2-tRNA + 143 EF-Tu.GTP.leu1-tRNA + 44 EF-Tu.GTP.leu2-tRNA + 110 EF-Tu.GTP.leuU-tRNA + 44 EF-Tu.GTP.leuZ-tRNA + 198 EF-Tu.GTP.lys1-tRNA + 143 EF-Tu.GTP.met1-tRNA + 187 EF-Tu.GTP.phe1-tRNA + 110 EF-Tu.GTP.pro1-tRNA + 66 EF-Tu.GTP.pro2-tRNA + 44 EF-Tu.GTP.proM-tRNA + 22 EF-Tu.GTP.ser1-tRNA + 22 EF-Tu.GTP.ser2-tRNA + 11 EF-Tu.GTP.ser3-tRNA + 22 EF-Tu.GTP.serT-tRNA + 66 EF-Tu.GTP.serV-tRNA + 121 EF-Tu.GTP.thr1-tRNA + 33 EF-Tu.GTP.thr2-tRNA + 33 EF-Tu.GTP.thr3-tRNA + 44 EF-Tu.GTP.trpT-tRNA + 154 EF-Tu.GTP.tyr1-tRNA + 154 EF-Tu.GTP.val1-tRNA + 44 EF-Tu.GTP.val2-tRNA + 77 EF-Tu.GTP.val3-tRNA + 20570 mg2 + rib_ini_b0406_11 -> rib_70_elo1_b0406_11_cplx

2547. tl_elo_b0406_11_rib2
   4103 H2O + rib_70_elo1_b0406_11_cplx -> 4103 EF-G.GDP + 4103 EF-Tu.GDP + 165 ala1_tRNA + 22 ala2_tRNA + 330 arg1_tRNA + 143 asn1_tRNA + 330 asp1_tRNA + 88 cysT_tRNA + 11 fmet_tRNA + 99 gln1_tRNA + 22 gln2_tRNA + 253 glu1_tRNA + 363 gly1_tRNA + 11 glyT_tRNA + 33 glyU_tRNA + 8206 H+ + 110 hisR_tRNA + 231 ile1_tRNA + 11 ile2_tRNA + 143 leu1_tRNA + 44 leu2_tRNA + 110 leuU_tRNA + 44 leuZ_tRNA + 198 lys1_tRNA + 143 met1_tRNA + 20570 mg2 + 187 phe1_tRNA + 8206 Phosphate + 110 pro1_tRNA + 66 pro2_tRNA + 44 proM_tRNA + rib_70_elo2_b0406_11_cplx + 22 ser1_tRNA + 22 ser2_tRNA + 11 ser3_tRNA + 22 serT_tRNA + 66 serV_tRNA + 121 thr1_tRNA + 33 thr2_tRNA + 33 thr3_tRNA + 44 trpT_tRNA + 154 tyr1_tRNA + 154 val1_tRNA + 44 val2_tRNA + 77 val3_tRNA

2548. tl_elo_b0406_1_rib1
   374 EF-G.GTP + 15 EF-Tu.GTP.ala1-tRNA + 2 EF-Tu.GTP.ala2-tRNA + 30 EF-Tu.GTP.arg1-tRNA + 13 EF-Tu.GTP.asn1-tRNA + 31 EF-Tu.GTP.asp1-tRNA + 8 EF-Tu.GTP.cysT-tRNA + 9 EF-Tu.GTP.gln1-tRNA + 2 EF-Tu.GTP.gln2-tRNA + 23 EF-Tu.GTP.glu1-tRNA + 33 EF-Tu.GTP.gly1-tRNA + EF-Tu.GTP.glyT-tRNA + 3 EF-Tu.GTP.glyU-tRNA + 10 EF-Tu.GTP.hisR-tRNA + 21 EF-Tu.GTP.ile1-tRNA + EF-Tu.GTP.ile2-tRNA + 13 EF-Tu.GTP.leu1-tRNA + 4 EF-Tu.GTP.leu2-tRNA + 10 EF-Tu.GTP.leuU-tRNA + 4 EF-Tu.GTP.leuZ-tRNA + 18 EF-Tu.GTP.lys1-tRNA + 13 EF-Tu.GTP.met1-tRNA + 17 EF-Tu.GTP.phe1-tRNA + 10 EF-Tu.GTP.pro1-tRNA + 6 EF-Tu.GTP.pro2-tRNA + 4 EF-Tu.GTP.proM-tRNA + 2 EF-Tu.GTP.ser1-tRNA + 2 EF-Tu.GTP.ser2-tRNA + EF-Tu.GTP.ser3-tRNA + 2 EF-Tu.GTP.serT-tRNA + 6 EF-Tu.GTP.serV-tRNA + 11 EF-Tu.GTP.thr1-tRNA + 3 EF-Tu.GTP.thr2-tRNA + 3 EF-Tu.GTP.thr3-tRNA + 4 EF-Tu.GTP.trpT-tRNA + 14 EF-Tu.GTP.tyr1-tRNA + 14 EF-Tu.GTP.val1-tRNA + 4 EF-Tu.GTP.val2-tRNA + 7 EF-Tu.GTP.val3-tRNA + 1870 mg2 + rib_ini_b0406_1 -> rib_70_elo1_b0406_1_cplx

2549. tl_elo_b0406_1_rib2
   373 H2O + rib_70_elo1_b0406_1_cplx -> 373 EF-G.GDP + 373 EF-Tu.GDP + 15 ala1_tRNA + 2 ala2_tRNA + 30 arg1_tRNA + 13 asn1_tRNA + 30 asp1_tRNA + 8 cysT_tRNA + fmet_tRNA + 9 gln1_tRNA + 2 gln2_tRNA + 23 glu1_tRNA + 33 gly1_tRNA + glyT_tRNA + 3 glyU_tRNA + 746 H+ + 10 hisR_tRNA + 21 ile1_tRNA + ile2_tRNA + 13 leu1_tRNA + 4 leu2_tRNA + 10 leuU_tRNA + 4 leuZ_tRNA + 18 lys1_tRNA + 13 met1_tRNA + 1870 mg2 + 17 phe1_tRNA + 746 Phosphate + 10 pro1_tRNA + 6 pro2_tRNA + 4 proM_tRNA + rib_70_elo2_b0406_1_cplx + 2 ser1_tRNA + 2 ser2_tRNA + ser3_tRNA + 2 serT_tRNA + 6 serV_tRNA + 11 thr1_tRNA + 3 thr2_tRNA + 3 thr3_tRNA + 4 trpT_tRNA + 14 tyr1_tRNA + 14 val1_tRNA + 4 val2_tRNA + 7 val3_tRNA

2550. tl_elo_b0406_22_rib1
   8228 EF-G.GTP + 330 EF-Tu.GTP.ala1-tRNA + 44 EF-Tu.GTP.ala2-tRNA + 660 EF-Tu.GTP.arg1-tRNA + 286 EF-Tu.GTP.asn1-tRNA + 682 EF-Tu.GTP.asp1-tRNA + 176 EF-Tu.GTP.cysT-tRNA + 198 EF-Tu.GTP.gln1-tRNA + 44 EF-Tu.GTP.gln2-tRNA + 506 EF-Tu.GTP.glu1-tRNA + 726 EF-Tu.GTP.gly1-tRNA + 22 EF-Tu.GTP.glyT-tRNA + 66 EF-Tu.GTP.glyU-tRNA + 220 EF-Tu.GTP.hisR-tRNA + 462 EF-Tu.GTP.ile1-tRNA + 22 EF-Tu.GTP.ile2-tRNA + 286 EF-Tu.GTP.leu1-tRNA + 88 EF-Tu.GTP.leu2-tRNA + 220 EF-Tu.GTP.leuU-tRNA + 88 EF-Tu.GTP.leuZ-tRNA + 396 EF-Tu.GTP.lys1-tRNA + 286 EF-Tu.GTP.met1-tRNA + 374 EF-Tu.GTP.phe1-tRNA + 220 EF-Tu.GTP.pro1-tRNA + 132 EF-Tu.GTP.pro2-tRNA + 88 EF-Tu.GTP.proM-tRNA + 44 EF-Tu.GTP.ser1-tRNA + 44 EF-Tu.GTP.ser2-tRNA + 22 EF-Tu.GTP.ser3-tRNA + 44 EF-Tu.GTP.serT-tRNA + 132 EF-Tu.GTP.serV-tRNA + 242 EF-Tu.GTP.thr1-tRNA + 66 EF-Tu.GTP.thr2-tRNA + 66 EF-Tu.GTP.thr3-tRNA + 88 EF-Tu.GTP.trpT-tRNA + 308 EF-Tu.GTP.tyr1-tRNA + 308 EF-Tu.GTP.val1-tRNA + 88 EF-Tu.GTP.val2-tRNA + 154 EF-Tu.GTP.val3-tRNA + 41140 mg2 + rib_ini_b0406_22 -> rib_70_elo1_b0406_22_cplx

2551. tl_elo_b0406_22_rib2
   8206 H2O + rib_70_elo1_b0406_22_cplx -> 8206 EF-G.GDP + 8206 EF-Tu.GDP + 330 ala1_tRNA + 44 ala2_tRNA + 660 arg1_tRNA + 286 asn1_tRNA + 660 asp1_tRNA + 176 cysT_tRNA + 22 fmet_tRNA + 198 gln1_tRNA + 44 gln2_tRNA + 506 glu1_tRNA + 726 gly1_tRNA + 22 glyT_tRNA + 66 glyU_tRNA + 16412 H+ + 220 hisR_tRNA + 462 ile1_tRNA + 22 ile2_tRNA + 286 leu1_tRNA + 88 leu2_tRNA + 220 leuU_tRNA + 88 leuZ_tRNA + 396 lys1_tRNA + 286 met1_tRNA + 41140 mg2 + 374 phe1_tRNA + 16412 Phosphate + 220 pro1_tRNA + 132 pro2_tRNA + 88 proM_tRNA + rib_70_elo2_b0406_22_cplx + 44 ser1_tRNA + 44 ser2_tRNA + 22 ser3_tRNA + 44 serT_tRNA + 132 serV_tRNA + 242 thr1_tRNA + 66 thr2_tRNA + 66 thr3_tRNA + 88 trpT_tRNA + 308 tyr1_tRNA + 308 val1_tRNA + 88 val2_tRNA + 154 val3_tRNA

2552. tl_elo_b0407_1_rib1
   109 EF-G.GTP + 10 EF-Tu.GTP.ala1-tRNA + 2 EF-Tu.GTP.ala2-tRNA + 4 EF-Tu.GTP.arg1-tRNA + 3 EF-Tu.GTP.asn1-tRNA + 5 EF-Tu.GTP.asp1-tRNA + 2 EF-Tu.GTP.gln1-tRNA + EF-Tu.GTP.gln2-tRNA + 4 EF-Tu.GTP.glu1-tRNA + 9 EF-Tu.GTP.gly1-tRNA + EF-Tu.GTP.hisR-tRNA + 8 EF-Tu.GTP.ile1-tRNA + 9 EF-Tu.GTP.leu1-tRNA + 2 EF-Tu.GTP.leu2-tRNA + 9 EF-Tu.GTP.lys1-tRNA + 5 EF-Tu.GTP.met1-tRNA + 6 EF-Tu.GTP.phe1-tRNA + 3 EF-Tu.GTP.pro1-tRNA + EF-Tu.GTP.proM-tRNA + EF-Tu.GTP.ser1-tRNA + 2 EF-Tu.GTP.ser2-tRNA + 2 EF-Tu.GTP.serV-tRNA + 4 EF-Tu.GTP.thr1-tRNA + EF-Tu.GTP.thr2-tRNA + 2 EF-Tu.GTP.thr3-tRNA + 2 EF-Tu.GTP.tyr1-tRNA + 7 EF-Tu.GTP.val1-tRNA + EF-Tu.GTP.val2-tRNA + 3 EF-Tu.GTP.val3-tRNA + 545 mg2 + rib_ini_b0407_1 -> rib_70_elo1_b0407_1_cplx

2553. tl_elo_b0407_1_rib2
   108 H2O + rib_70_elo1_b0407_1_cplx -> 108 EF-G.GDP + 108 EF-Tu.GDP + 10 ala1_tRNA + 2 ala2_tRNA + 4 arg1_tRNA + 3 asn1_tRNA + 5 asp1_tRNA + fmet_tRNA + 2 gln1_tRNA + gln2_tRNA + 4 glu1_tRNA + 9 gly1_tRNA + 216 H+ + hisR_tRNA + 8 ile1_tRNA + 8 leu1_tRNA + 2 leu2_tRNA + 9 lys1_tRNA + 5 met1_tRNA + 545 mg2 + 6 phe1_tRNA + 216 Phosphate + 3 pro1_tRNA + proM_tRNA + rib_70_elo2_b0407_1_cplx + ser1_tRNA + 2 ser2_tRNA + 2 serV_tRNA + 4 thr1_tRNA + thr2_tRNA + 2 thr3_tRNA + 2 tyr1_tRNA + 7 val1_tRNA + val2_tRNA + 3 val3_tRNA

2554. tl_elo_b0407_3_rib1
   327 EF-G.GTP + 30 EF-Tu.GTP.ala1-tRNA + 6 EF-Tu.GTP.ala2-tRNA + 12 EF-Tu.GTP.arg1-tRNA + 9 EF-Tu.GTP.asn1-tRNA + 15 EF-Tu.GTP.asp1-tRNA + 6 EF-Tu.GTP.gln1-tRNA + 3 EF-Tu.GTP.gln2-tRNA + 12 EF-Tu.GTP.glu1-tRNA + 27 EF-Tu.GTP.gly1-tRNA + 3 EF-Tu.GTP.hisR-tRNA + 24 EF-Tu.GTP.ile1-tRNA + 27 EF-Tu.GTP.leu1-tRNA + 6 EF-Tu.GTP.leu2-tRNA + 27 EF-Tu.GTP.lys1-tRNA + 15 EF-Tu.GTP.met1-tRNA + 18 EF-Tu.GTP.phe1-tRNA + 9 EF-Tu.GTP.pro1-tRNA + 3 EF-Tu.GTP.proM-tRNA + 3 EF-Tu.GTP.ser1-tRNA + 6 EF-Tu.GTP.ser2-tRNA + 6 EF-Tu.GTP.serV-tRNA + 12 EF-Tu.GTP.thr1-tRNA + 3 EF-Tu.GTP.thr2-tRNA + 6 EF-Tu.GTP.thr3-tRNA + 6 EF-Tu.GTP.tyr1-tRNA + 21 EF-Tu.GTP.val1-tRNA + 3 EF-Tu.GTP.val2-tRNA + 9 EF-Tu.GTP.val3-tRNA + 1635 mg2 + rib_ini_b0407_3 -> rib_70_elo1_b0407_3_cplx

2555. tl_elo_b0407_3_rib2